AGORA2 Bacteroides fragilis HMW 615: Ubiquinone and other terpenoid-quinone biosynthesis
Organism: Bacteroides fragilis HMW 615
27 reactions and 13 genes.

reaction | equation | compartment | EC | gene rule | PMID
CHRPL: Chorismate pyruvate lyase | chorismate => 4-hydroxybenzoate + Pyruvate | cytosol | 4.1.3.40 | - | -
HBZOPT: Hydroxybenzoate octaprenyltransferase | 4-hydroxybenzoate + all-trans-Octaprenyl diphosphate => 3-Octaprenyl-4-hydroxybenzoate + Diphosphate | cytosol | 2.5.1.39 | - | -
OPHBDC: Octaprenyl-hydroxybenzoate decarboxylase | 3-Octaprenyl-4-hydroxybenzoate + H+ => 2-Octaprenylphenol + CO2 | cytosol | 4.1.1.- | WP_032534652.1 | -
OPHHX3: 2-Octaprenylphenol hydroxylase (anaerobic) | 2-Octaprenylphenol + 2 ATP + 3 H2O + NAD+ => 2-Octaprenyl-6-hydroxyphenol + 2 ADP + 3 H+ + NADH + 2 phosphate | cytosol | - | - | -
OHPHM: 2-octaprenyl-6-hydroxyphenol methylase | 2-Octaprenyl-6-hydroxyphenol + S-Adenosyl-L-methionine => 2-Octaprenyl-6-methoxyphenol + S-Adenosyl-L-homocysteine + H+ | cytosol | 2.1.1.222, 2.1.1.64 | 1073387.4.1106_11.peg or 1073387.4.1106_11.peg | -
OMPHHX3: 2-octaprenyl-6-methoxyphenol hydroxylase (anaerobic) | 2-Octaprenyl-6-methoxyphenol + 2 ATP + 3 H2O + NAD+ => 2-Octaprenyl-6-methoxy-1,4-benzoquinol + 2 ADP + 3 H+ + NADH + 2 phosphate | cytosol | 1.14.13.- | - | -
OMBZLM: 2-Octaprenyl-6-methoxy-benzoquinol methylase | 2-Octaprenyl-6-methoxy-1,4-benzoquinol + S-Adenosyl-L-methionine => 2-Octaprenyl-3-methyl-6-methoxy- 1,4-benzoquinol + S-Adenosyl-L-homocysteine + H+ | cytosol | 2.1.1.201 | - | -
OMMBLHX3: 2-Octaprenyl-3-methyl-6-methoxy-1,4-benzoquinol hydroxylase (anaerobic) | 2-Octaprenyl-3-methyl-6-methoxy- 1,4-benzoquinol + 2 ATP + 3 H2O + NAD+ => 2-Octaprenyl-3-methyl-5-hydroxy-6-methoxy-1,4-benzoquinol + 2 ADP + 3 H+ + NADH + 2 phosphate | cytosol | 1.14.13.- | - | -
DMQMT: 3-Dimethylubiquinonol 3-methyltransferase | 2-Octaprenyl-3-methyl-5-hydroxy-6-methoxy-1,4-benzoquinol + S-Adenosyl-L-methionine => S-Adenosyl-L-homocysteine + H+ + Ubiquinol-8 | cytosol | 2.1.1.64 | - | -
AMMQT72: S-adenosylmethione,2-demthylmenaquinone methyltransferase (menaquinone 7) | S-Adenosyl-L-homocysteine + Menaquinol 7 + NADP+ => 2-Demethylmenaquinone 7 + S-Adenosyl-L-methionine + NADPH | cytosol | - | - | -
DHNAOT7: 1,4-dihydroxy-2-naphthoate polyprenyltransferase | 2-Demethylmenaquinone 7 + CO2 + NADH + Diphosphate => 1,4-Dihydroxy-2-naphthoate + all-trans-Heptaprenyl diphosphate + NAD+ | cytosol | 2.5.1.74 | - | -
DHNAOPT: 1,4-dihydroxy-2-naphthoate octaprenyltransferase (EC 2.5.1.74) | 1,4-Dihydroxy-2-naphthoate + Phytyl diphosphate <=> CO2 + Demethylphylloquinone + H+ + Diphosphate | cytosol | 2.5.1.74 | WP_005797932.1 | -
PHYQS: 2-heptaprenyl-1,4-naphthoquinone methyltransferase (EC 2.1.1.163) | S-Adenosyl-L-methionine + Demethylphylloquinone <=> S-Adenosyl-L-homocysteine + H+ + phylloquinone | cytosol | 2.1.1.- | HMPREF1204_RS07010 | -
DMQMT2: 3-demethylubiquinone-9 3-o-methyltransferase | S-Adenosyl-L-methionine + 2-Octaprenyl-3-methyl-5-hydroxy-6-methoxy-1,4-benzoquinone <=> S-Adenosyl-L-homocysteine + Ubiquinone-8 | cytosol | 2.1.1.64 | 1073387.4.1106_11.peg or 1073387.4.1106_11.peg | -
DHNAOT: 1,4-dihydroxy-2-naphthoate octaprenyltransferase | 1,4-Dihydroxy-2-naphthoate + all-trans-Octaprenyl diphosphate => 2-Demethylmenaquinone 8 + CO2 + H+ + Diphosphate | cytosol | - | 1073387.4.4037.peg | -
AMMQT8: S-adenosylmethione:2-demthylmenaquinone methyltransferase (menaquinone 8) | 2-Demethylmenaquinone 8 + S-Adenosyl-L-methionine => S-Adenosyl-L-homocysteine + H+ + Menaquinone 8 | cytosol | - | HMPREF1204_RS07010 | -
DHNAOT4: 1,4-dihydroxy-2-naphthoate octaprenyltransferase | 1,4-Dihydroxy-2-naphthoate + H+ + all-trans-Octaprenyl diphosphate => 2-Demethylmenaquinol 8 + CO2 + Diphosphate | cytosol | 2.5.1.74 | WP_005797932.1 | -
AMMQLT8: S-adenosylmethione:2-demthylmenaquinole methyltransferase (menaquinone 8) | 2-Demethylmenaquinol 8 + S-Adenosyl-L-methionine => S-Adenosyl-L-homocysteine + H+ + Menaquinol 8 | cytosol | 2.1.1.163 | - | -
2S6HCC: 2 succinyl 6 hydroxy 2 4 cyclohexadiene 1 carboxylate synthase | 2-Oxoglutarate + H+ + Isochorismate <=> 2-Succinyl-6-hydroxy-2,4-cyclohexadiene-1-carboxylate + CO2 + Pyruvate | cytosol | 4.2.99.20, 2.2.1.9 | - | -
SUCBZS: O-succinylbenzoate-CoA synthase | 2-Succinyl-6-hydroxy-2,4-cyclohexadiene-1-carboxylate => H2O + o-Succinylbenzoate | cytosol | 4.2.1.- | 1073387.4.3307.peg | -
SUCBZL: o-succinylbenzoate-CoA ligase | ATP + CoA + o-Succinylbenzoate => AMP + Diphosphate + O-Succinylbenzoyl-CoA | cytosol | 6.2.1.26 | 1073387.4.3308.peg | -
DHNAS: 1,4-dihydroxy-2-naphthoyl-CoA synthase | H+ + O-Succinylbenzoyl-CoA => 1,4-Dihydroxy-2-naphthoyl-CoA + H2O | cytosol | - | HMPREF1204_RS06380 | -
NCOAH: 1,4-dihydroxy-2-naphthoyl-CoA hydrolase | 1,4-Dihydroxy-2-naphthoyl-CoA + H2O => CoA + 1,4-Dihydroxy-2-naphthoate + H+ | cytosol | - | - | -
NPHS: naphthoate synthase | O-Succinylbenzoyl-CoA => CoA + 1,4-Dihydroxy-2-naphthoate | cytosol | 4.1.3.36 | 1073387.4.3306.peg | -
ICHORS: isochorismate synthase | chorismate <=> Isochorismate | cytosol | 5.4.99.6 | 1073387.4.3303.peg | -
SEPHCHS: 2-succinyl-5-enolpyruvyl-6-hydroxy-3-cyclohexene-1-carboxylic-acid synthase | 2-Oxoglutarate + H+ + Isochorismate => 2-Succinyl-5-enolpyruvyl-6-hydroxy-3-cyclohexene-1-carboxylate + CO2 | cytosol | 2.2.1.9 | 1073387.4.3304.peg | -
SHCHCS3: 2-succinyl-6-hydroxy-2,4-cyclohexadiene-1-carboxylate synthase | 2-Succinyl-5-enolpyruvyl-6-hydroxy-3-cyclohexene-1-carboxylate => 2-Succinyl-6-hydroxy-2,4-cyclohexadiene-1-carboxylate + Pyruvate | cytosol | 4.2.99.20 | 1073387.4.1003.peg or 1073387.4.3302.peg | -

Genes: HMPREF1204_RS07010, WP_005797932.1, 1073387.4.4037.peg, HMPREF1204_RS06380, 1073387.4.1106_11.peg, 1073387.4.3303.peg, 1073387.4.3306.peg, WP_032534652.1, 1073387.4.3304.peg, 1073387.4.1003.peg, 1073387.4.3302.peg, 1073387.4.3308.peg, 1073387.4.3307.peg